134 (SBRG/bigg_models): Tyrosine, Tryptophan, and Phenylalanine Metabolism
Organism: an organism or community that the file does not name
23 reactions and 24 genes.

- Phosphoenolpyruvate + H2O + D-Erythrose 4-phosphate → 2-Dehydro-3-deoxy-D-arabino-heptonate 7-phosphate + Phosphate in the cytosol. 3-deoxy-D-arabino-heptulosonate 7-phosphate synthetase (EC 2.5.1.54), encoded by EcHS_A2758 or EcHS_A0808 or EcHS_A1784.
- 2-Dehydro-3-deoxy-D-arabino-heptonate 7-phosphate → Phosphate + 3-Dehydroquinate in the cytosol. 3-dehydroquinate synthase (EC 4.2.3.4), encoded by EcHS_A3585.
- 3-Dehydroquinate → H2O + 3-Dehydroshikimate in the cytosol. 3-dehydroquinate dehydratase, irreversible (EC 4.2.1.10), encoded by EcHS_A1774.
- NADPH + 3-Dehydroshikimate + H+ ⇌ NADP+ + Shikimate in the cytosol. Shikimate dehydrogenase (EC 1.1.1.25, 1.1.1.282), encoded by EcHS_A1773 or EcHS_A3475.
- ATP + Shikimate → ADP + Shikimate 5-phosphate + H+ in the cytosol. Shikimate kinase (EC 2.7.1.71), encoded by EcHS_A3586 or EcHS_A0456.
- Phosphoenolpyruvate + Shikimate 5-phosphate ⇌ Phosphate + 5-O-(1-Carboxyvinyl)-3-phosphoshikimate in the cytosol. 3-phosphoshikimate 1-carboxyvinyltransferase (EC 2.5.1.19), encoded by EcHS_A1014.
- 5-O-(1-Carboxyvinyl)-3-phosphoshikimate → chorismate + Phosphate in the cytosol. Chorismate synthase (EC 4.2.3.5), encoded by EcHS_A2481.
- chorismate + L-Glutamine → Anthranilate + L-Glutamate + Pyruvate + H+ in the cytosol. Anthranilate synthase (EC 4.1.3.27), encoded by EcHS_A1372 and EcHS_A1373.
- Acetyl-CoA + Anthranilate → CoA + N-Acetylanthranilate in the cytosol. Acetyl-CoA:anthranilate acetyltransferase, encoded by EcHS_A1547.
- Anthranilate + 5-Phospho-alpha-D-ribose 1-diphosphate → Diphosphate + N-(5-Phospho-D-ribosyl)anthranilate in the cytosol. Anthranilate phosphoribosyltransferase (EC 2.4.2.18), encoded by EcHS_A1372.
- N-(5-Phospho-D-ribosyl)anthranilate → 1-(2-Carboxyphenylamino)-1-deoxy-D-ribulose 5-phosphate in the cytosol. Phosphoribosylanthranilate isomerase (irreversible) (EC 5.3.1.24), encoded by EcHS_A1371.
- 1-(2-Carboxyphenylamino)-1-deoxy-D-ribulose 5-phosphate + H+ → H2O + C'-(3-Indolyl)-glycerol 3-phosphate + CO2 in the cytosol. Indole-3-glycerol-phosphate synthase (EC 4.1.1.48), encoded by EcHS_A1371.
- L-Serine + C'-(3-Indolyl)-glycerol 3-phosphate → H2O + Glyceraldehyde 3-phosphate + L-Tryptophan in the cytosol. Tryptophan synthase (indoleglycerol phosphate) (EC 4.2.1.20), encoded by EcHS_A1369 and EcHS_A1370.
- H2O + L-Tryptophan ⇌ Indole + Pyruvate + Ammonium in the cytosol. Tryptophanase (L-tryptophan) (EC 4.1.99.1), encoded by EcHS_A3922.
- L-Serine + Indole → H2O + L-Tryptophan in the cytosol. Tryptophan synthase (indole) (EC 4.2.1.122, 4.2.1.20), encoded by EcHS_A1369 and EcHS_A1370.
- C'-(3-Indolyl)-glycerol 3-phosphate → Glyceraldehyde 3-phosphate + Indole in the cytosol. Tryptophan synthase (indoleglycerol phosphate) (EC 4.1.2.8, 4.2.1.20), encoded by EcHS_A1369 and EcHS_A1370.
- 2-Oxoglutarate + L-Phenylalanine ⇌ Phenylpyruvate + L-Glutamate in the cytosol. Phenylalanine transaminase (EC 2.6.1.1, 2.6.1.5, 2.6.1.57), encoded by EcHS_A4294 or EcHS_A1036 or EcHS_A3987.
- L-Tyrosine + 2-Oxoglutarate ⇌ L-Glutamate + 3-(4-Hydroxyphenyl)pyruvate in the cytosol. Tyrosine transaminase (EC 2.6.1.1, 2.6.1.5, 2.6.1.57), encoded by EcHS_A4294 or EcHS_A1036.
- chorismate → Prephenate in the cytosol. Chorismate mutase (EC 5.4.99.5), encoded by EcHS_A2756 or EcHS_A2757.
- NAD+ + Prephenate → NADH + CO2 + 3-(4-Hydroxyphenyl)pyruvate in the cytosol. Prephenate dehydrogenase (EC 1.3.1.12), encoded by EcHS_A2757.
- Prephenate + H+ → Phenylpyruvate + H2O + CO2 in the cytosol. Prephenate dehydratase (EC 4.2.1.51, 4.2.1.91), encoded by EcHS_A2756.
- NAD+ + Quinate ⇌ NADH + 3-Dehydroquinate + 2 H+ in the cytosol. Quinate dehydrogenase (EC 1.1.1.24, 1.1.1.282), encoded by EcHS_A1773.
- H2O + Phosphotyrosine → Phosphate + L-Tyrosine in the periplasm. Phospho-L-tyrosine phosphatase (periplasmic), encoded by aphA.